One subsystem of Model Exported from COBRA Toolbox (emilpaulitz/PCM), a genome-scale metabolic model of an organism or community that the file does not name: 16 reactions and 9 genes.

- 0.0258515 prot_G01377 + 2 Starch, X+3 glucose units → Glucose + Starch, X+5 glucose units in the chloroplast. disproportionating enzyme (EC 2.4.1.25), encoded by ATShahdara_5G63350.
- H2O, water + 0.0181827 prot_G00018 + 0.0115896 prot_G00672 + Starch, X+5 glucose units → Maltose + Starch, X+3 glucose units in the chloroplast. amylase (EC 3.2.1.1, 3.2.1.2), encoded by ATShahdara_1G62370 and ATShahdara_3G33180.
- Maltose + 11.5338 prot_G01377 + Starch, X+1 glucose units → Glucose + Starch, X+2 glucose units in the chloroplast. disproportionating enzyme (EC 2.4.1.25), encoded by ATShahdara_5G63350.
- Maltose + 11.5338 prot_G01377 + Starch, X+2 glucose units → Glucose + Starch, X+3 glucose units in the chloroplast. disproportionating enzyme (EC 2.4.1.25), encoded by ATShahdara_5G63350.
- H2O, water + 0.0181827 prot_G00018 + 0.0115896 prot_G00672 + Starch, X+3 glucose units → Maltose + Starch, X+1 glucose units in the chloroplast. amylase (EC 3.2.1.1, 3.2.1.2), encoded by ATShahdara_1G62370 and ATShahdara_3G33180.
- H2O, water + 0.0181827 prot_G00018 + 0.0112031 prot_G01116 + Starch, X+3 glucose units → Maltose + Starch, X+1 glucose units in the chloroplast. amylase (EC 3.2.1.1, 3.2.1.2), encoded by ATShahdara_1G62370 and ATShahdara_4G10560.
- H2O, water + 0.0181827 prot_G00018 + 0.0144462 prot_Q8L762 + Starch, X+3 glucose units → Maltose + Starch, X+1 glucose units in the chloroplast. amylase (EC 3.2.1.1, 3.2.1.2), encoded by ATShahdara_1G62370 and At2g32290.
- H2O, water + 0.0181827 prot_G00018 + 0.0121664 prot_P25853 + Starch, X+3 glucose units → Maltose + Starch, X+1 glucose units in the chloroplast. amylase (EC 3.2.1.1, 3.2.1.2), encoded by ATShahdara_1G62370 and At4g15210.
- H2O, water + 0.0181827 prot_G00018 + 0.0133145 prot_O23553 + Starch, X+3 glucose units → Maltose + Starch, X+1 glucose units in the chloroplast. amylase (EC 3.2.1.1, 3.2.1.2), encoded by ATShahdara_1G62370 and At4g17090.
- H2O, water + 0.0181827 prot_G00018 + 0.0126478 prot_Q8VYW2 + Starch, X+3 glucose units → Maltose + Starch, X+1 glucose units in the chloroplast. amylase (EC 3.2.1.1, 3.2.1.2), encoded by ATShahdara_1G62370 and At5g18670.
- Orthophosphate + 0.272847 prot_G00018 + 0.309883 prot_Q9SD76 + Starch, X+2 glucose units → Glucose 1-phosphate + Starch, X+1 glucose units in the chloroplast. (starch) phosphorylase (EC 3.2.1.1, 2.4.1.1), encoded by ATShahdara_1G62370 and At3g46970.
- H2O, water + 0.0181827 prot_G00018 + 0.0112031 prot_G01116 + Starch, X+5 glucose units → Maltose + Starch, X+3 glucose units in the chloroplast. amylase (EC 3.2.1.1, 3.2.1.2), encoded by ATShahdara_1G62370 and ATShahdara_4G10560.
- H2O, water + 0.0181827 prot_G00018 + 0.0144462 prot_Q8L762 + Starch, X+5 glucose units → Maltose + Starch, X+3 glucose units in the chloroplast. amylase (EC 3.2.1.1, 3.2.1.2), encoded by ATShahdara_1G62370 and At2g32290.
- H2O, water + 0.0181827 prot_G00018 + 0.0121664 prot_P25853 + Starch, X+5 glucose units → Maltose + Starch, X+3 glucose units in the chloroplast. amylase (EC 3.2.1.1, 3.2.1.2), encoded by ATShahdara_1G62370 and At4g15210.
- H2O, water + 0.0181827 prot_G00018 + 0.0133145 prot_O23553 + Starch, X+5 glucose units → Maltose + Starch, X+3 glucose units in the chloroplast. amylase (EC 3.2.1.1, 3.2.1.2), encoded by ATShahdara_1G62370 and At4g17090.
- H2O, water + 0.0181827 prot_G00018 + 0.0126478 prot_Q8VYW2 + Starch, X+5 glucose units → Maltose + Starch, X+3 glucose units in the chloroplast. amylase (EC 3.2.1.1, 3.2.1.2), encoded by ATShahdara_1G62370 and At5g18670.

Genes: ATShahdara_5G63350, ATShahdara_1G62370, At3g46970, ATShahdara_3G33180, ATShahdara_4G10560, At2g32290, At4g15210, At4g17090, At5g18670

Subsystem: starch degradation